Folate biosynthesis in Acinetobacter sp. N54.MGS-139
Subsystem of 1637509.0 (lanl/friendlyNets), a genome-scale metabolic model of Acinetobacter sp. N54.MGS-139. It holds 16 reactions and 15 genes.
The model file names no subsystems; reactions are grouped by the subsystem or pathway that their identifiers have in BiGG, VMH, KEGG or MetaCyc, so a group may be only a fragment of its pathway.

1. 5,6,7,8-tetrahydrobiopterin:NAD+ oxidoreductase, EC 1.5.1.34, 1.6.99.7
   Dihydrobiopterin + NADH + H+ <-> Tetrahydrobiopterin + NAD  (cytosol)
   Genes: WP_002118380.1 or WP_017480875.1

2. 5,6,7,8-tetrahydrobiopterin:NADP+ oxidoreductase, EC 1.5.1.34
   NADPH + H+ + Dihydrobiopterin <-> NADP + Tetrahydrobiopterin  (cytosol)
   Genes: WP_002118380.1 or WP_017480875.1

3. chorismate:L-glutamine aminotransferase, EC 2.6.1.85
   L-Glutamine + Chorismate <-> L-Glutamate + ADC  (cytosol)
   Genes: WP_017385832.1 or WP_000925675.1

4. 7,8-dihydropteroate:L-glutamate ligase (ADP-forming), EC 6.3.2.12, 6.3.2.17
   ATP + L-Glutamate + Dihydropteroate -> ADP + Phosphate + H+ + Dihydrofolate  (cytosol)
   Genes: WP_017482182.1 and WP_017482182.1

5. Tetrahydrofolate:L-glutamate gamma-ligase (ADP-forming), EC 6.3.2.17
   ATP + L-Glutamate + Tetrahydrofolate -> THF-L-glutamate + ADP + Phosphate + H+  (cytosol)
   Genes: WP_017482182.1

6. 4-amino-4-deoxychorismate pyruvate-lyase, EC 4.1.3.38
   ADC -> Pyruvate + H+ + ABEE  (cytosol)
   Genes: WP_017480572.1

7. 2-amino-4-hydroxy-6-hydroxymethyl-7,8-dihydropteridine-diphosphate:4-aminobenzoate 2-amino-4-hydroxydihydropteridine-6-methenyltransferase, EC 2.5.1.15
   ABEE + 2-Amino-4-hydroxy-6-hydroxymethyl-7-8-dihydropteridinediphosphate -> PPi + H+ + Dihydropteroate  (cytosol)
   Genes: WP_017480850.1 or WP_017482384.1 or WP_025468343.1

8. 2-amino-4-hydroxy-6-hydroxymethyl-7,8-dihydropteridine:4-aminobenzoate 2-amino-4-hydroxydihydropteridine-6-methenyltransferase, EC 2.5.1.15
   ABEE + 6-hydroxymethyl dihydropterin <-> H2O + Dihydropteroate  (cytosol)
   Genes: WP_017480850.1 or WP_017482384.1 or WP_025468343.1

9. GTP 8,9-hydrolase, EC 3.5.4.16
   H2O + GTP -> Formamidopyrimidine nucleoside triphosphate  (cytosol)
   Genes: WP_002118643.1

10. formamidopyrimidine nucleoside triphosphate amidohydrolase, EC 3.5.4.16
   Formamidopyrimidine nucleoside triphosphate + H2O <-> 2,5-Diaminopyrimidine nucleoside triphosphate + Formate + H+  (cytosol)
   Genes: WP_002118643.1

11. 2,5-Diaminopyrimidine nucleoside triphosphate mutase, EC 3.5.4.16
   2,5-Diaminopyrimidine nucleoside triphosphate <-> 2,5-Diamino-6-(5'-triphosphoryl-3',4'-trihydroxy-2'-oxopentyl)- amino-4-oxopyrimidine  (cytosol)
   Genes: WP_002118643.1

12. 2-Amino-4-hydroxy-6-(erythro-1,2,3-trihydroxypropyl) dihydropteridine triphosphate hydrolase, EC 3.5.4.16
   2,5-Diamino-6-(5'-triphosphoryl-3',4'-trihydroxy-2'-oxopentyl)- amino-4-oxopyrimidine -> 7,8-Dihydroneopterin 3'-triphosphate + H2O  (cytosol)
   Genes: WP_017480720.1 or WP_002118643.1

13. 2-Amino-4-hydroxy-6-(erythro-1,2,3-trihydroxypropyl) dihydropteridine triphosphate phosphohydrolase (alkaline optimum), EC 3.1.3.1
   3 H2O + 7,8-Dihydroneopterin 3'-triphosphate -> 3 Phosphate + 3 H+ + Dihydroneopterin  (cytosol)
   Genes: WP_017398797.1 or WP_017480491.1

14. 2-amino-4-hydroxy-6-(D-erythro-1,2,3-trihydroxypropyl)-7,8-dihydropteridine glycolaldehyde-lyase, EC 4.1.2.25
   Dihydroneopterin <-> Glycolaldehyde + 6-hydroxymethyl dihydropterin  (cytosol)
   Genes: WP_000338783.1

15. ATP:2-amino-4-hydroxy-6-hydroxymethyl-7,8-dihydropteridine 6'-pyrophosphotransferase, EC 2.7.6.3
   ATP + 6-hydroxymethyl dihydropterin -> AMP + H+ + 2-Amino-4-hydroxy-6-hydroxymethyl-7-8-dihydropteridinediphosphate  (cytosol)
   Genes: WP_017480850.1 or WP_017482384.1

16. 7-aminomethyl-7-carbaguanine:NADP+ oxidoreductase, EC 1.7.1.13
   Base Q + 2 NADP <-> 7-Cyano-7-deazaguanine + 2 NADPH + 3 H+  (cytosol)
   Genes: WP_005068224.1

Genes: WP_017480850.1, WP_017482384.1, WP_025468343.1, WP_000338783.1, WP_017480720.1, WP_002118643.1, WP_017398797.1, WP_017480491.1, WP_002118380.1, WP_017480875.1, WP_017480572.1, WP_017385832.1, WP_000925675.1, WP_017482182.1, WP_005068224.1